# Cardiolipin Biosynthesis CL(a-13:0/14:0/18:0/i-18:0) (SMP0230615)

Organism: Homo sapiens
Category: Metabolite Pathway / Metabolic

## Reactions among these elements
1. Dihydroxyacetone phosphate + NADH => Glycerol 3-phosphate + NAD; catalyst: Glycerol-3-phosphate dehydrogenase [NAD(+)], cytoplasmic (GPD1)
2. Anteisotridecanoyl-CoA + Glycerol 3-phosphate => Coenzyme A + LysoPA(a-13:0/0:0); catalyst: Glycerol-3-phosphate acyltransferase (GPAM)

## Proteins
Glycerol-3-phosphate dehydrogenase [NAD(+)], cytoplasmic (GPD1, P21695); 1-Acyl-sn-glycerol-3-phosphate acyltransferase epsilon (AGPAT5, Q9NUQ2); Phosphatidate cytidylyltransferase 2 (CDS2, O95674); CDP-diacylglycerol--glycerol-3-phosphate 3-phosphatidyltransferase, mitochondrial (PGS1, Q32NB8); Phosphatidylglycerophosphatase and protein-tyrosine phosphatase 1 (PTPMT1, Q8WUK0); Cardiolipin synthase (CRLS1, Q9UJA2); Glycerol-3-phosphate acyltransferase

## Genes in the diagram
GPAM

## Metabolites
Anteisotridecanoyl-CoA; Coenzyme A; Cytidine monophosphate; Cytidine triphosphate; Dihydroxyacetone phosphate; Glycerol 3-phosphate; Hydrogen Ion; LysoPA(a-13:0/0:0); NAD; NADH; PG(16:0/16:0); Phosphate; Pyrophosphate; Tetradecanoyl-CoA ; Water

## Summary
Cardiolipin (CL) is an important component of the inner mitochondrial membrane where it constitutes about 20% of the total lipid composition. It is essential for the optimal function of numerous enzymes that are involved in mitochondrial energy metabolism (Wikipedia). Cardiolipin biosynthesis occurs mainly in the mitochondria, but there also exists an alternative synthesis route for CDP-diacylglycerol that takes place in the endoplasmic reticulum. This second route may supplement this pathway. All membrane-localized enzymes are coloured dark green in the image. First, dihydroxyacetone phosphate (or glycerone phosphate) from glycolysis is used by the cytosolic enzyme glycerol-3-phosphate dehydrogenase [NAD(+)] to synthesize sn-glycerol 3-phosphate. Second, the mitochondrial outer membrane enzyme glycerol-3-phosphate acyltransferase esterifies an acyl-group to the sn-1 position of sn-glycerol 3-phosphate to form 1-acyl-sn-glycerol 3-phosphate (lysophosphatidic acid or LPA). Third, the enzyme 1-acyl-sn-glycerol-3-phosphate acyltransferase converts LPA into phosphatidic acid (PA or 1,2-diacyl-sn-glycerol 3-phosphate) by esterifying an acyl-group to the sn-2 position of the glycerol backbone. PA is then transferred to the inner mitochondrial membrane to continue cardiolipin synthesis. Fourth, magnesium-dependent phosphatidate cytidylyltransferase catalyzes the conversion of PA into CDP-diacylglycerol. Fifth, CDP-diacylglycerol--glycerol-3-phosphate 3-phosphatidyltransferase synthesizes phosphatidylglycerophosphate (PGP). Sixth, phosphatidylglycerophosphatase and protein-tyrosine phosphatase dephosphorylates PGP to form phosphatidylglycerol (PG). Last, cardiolipin synthase catalyzes the synthesis of cardiolipin by transferring a phosphatidyl group from a second CDP-diacylglycerol to PG. It requires a divalent metal cation cofactor.

## References
PMID 16678169, PMID 21173190, PMID 22409430, PMID 18238778, PMID 24549054, PMID 7772607, PMID 14702039, PMID 17974005